Cardiolipin Biosynthesis CL(16:0/a-21:0/a-21:0/a-25:0) (SMP0208531)

Organism: Homo sapiens
Category: Metabolite Pathway / Metabolic

Description:
Cardiolipin (CL) is an important component of the inner mitochondrial membrane where it constitutes about 20% of the total lipid composition. It is essential for the optimal function of numerous enzymes that are involved in mitochondrial energy metabolism (Wikipedia). Cardiolipin biosynthesis occurs mainly in the mitochondria, but there also exists an alternative synthesis route for CDP-diacylglycerol that takes place in the endoplasmic reticulum. This second route may supplement this pathway. All membrane-localized enzymes are coloured dark green in the image. First, dihydroxyacetone phosphate (or glycerone phosphate) from glycolysis is used by the cytosolic enzyme glycerol-3-phosphate dehydrogenase [NAD(+)] to synthesize sn-glycerol 3-phosphate. Second, the mitochondrial outer membrane enzyme glycerol-3-phosphate acyltransferase esterifies an acyl-group to the sn-1 position of sn-glycerol 3-phosphate to form 1-acyl-sn-glycerol 3-phosphate (lysophosphatidic acid or LPA). Third, the enzyme 1-acyl-sn-glycerol-3-phosphate acyltransferase converts LPA into phosphatidic acid (PA or 1,2-diacyl-sn-glycerol 3-phosphate) by esterifying an acyl-group to the sn-2 position of the glycerol backbone. PA is then transferred to the inner mitochondrial membrane to continue cardiolipin synthesis. Fourth, magnesium-dependent phosphatidate cytidylyltransferase catalyzes the conversion of PA into CDP-diacylglycerol. Fifth, CDP-diacylglycerol--glycerol-3-phosphate 3-phosphatidyltransferase synthesizes phosphatidylglycerophosphate (PGP). Sixth, phosphatidylglycerophosphatase and protein-tyrosine phosphatase dephosphorylates PGP to form phosphatidylglycerol (PG). Last, cardiolipin synthase catalyzes the synthesis of cardiolipin by transferring a phosphatidyl group from a second CDP-diacylglycerol to PG. It requires a divalent metal cation cofactor.

Reactions among these elements:
1. Dihydroxyacetone phosphate + NADH => Glycerol 3-phosphate + NAD; catalysed by Glycerol-3-phosphate dehydrogenase [NAD(+)], cytoplasmic (GPD1)

Proteins:
Glycerol-3-phosphate dehydrogenase [NAD(+)], cytoplasmic (GPD1, P21695); 1-Acyl-sn-glycerol-3-phosphate acyltransferase epsilon (AGPAT5, Q9NUQ2); Phosphatidate cytidylyltransferase 2 (CDS2, O95674); CDP-diacylglycerol--glycerol-3-phosphate 3-phosphatidyltransferase, mitochondrial (PGS1, Q32NB8); Phosphatidylglycerophosphatase and protein-tyrosine phosphatase 1 (PTPMT1, Q8WUK0); Cardiolipin synthase (CRLS1, Q9UJA2); Glycerol-3-phosphate acyltransferase

Genes in the diagram:
GPAM

Metabolites:
Anteisoheneicosanoyl-CoA; CDP-DG(a-21:0/a-25:0); Coenzyme A; Cytidine monophosphate; Cytidine triphosphate; Dihydroxyacetone phosphate; Glycerol 3-phosphate; Hydrogen Ion; LysoPA(16:0/0:0); NAD; NADH; PG(16:0/16:0); Phosphate; Pyrophosphate; Water

References:
PMID 16678169, PMID 21173190, PMID 22409430, PMID 18238778, PMID 24549054, PMID 7772607, PMID 14702039, PMID 17974005